SRR9205757.asm1 (Gibbons-Lab/2021_microbiome_course_data): Lysine biosynthesis
Organism: an organism or community that the file does not name
5 reactions and 5 genes.
The model file names no subsystems; reactions are grouped by the subsystem or pathway that their identifiers have in BiGG, VMH, KEGG or MetaCyc, so a group may be only a fragment of its pathway.

- 2,3-Dihydrodipicolinate + H+ + Nicotinamide adenine dinucleotide - reduced => Nicotinamide adenine dinucleotide + 2,3,4,5-Tetrahydrodipicolinate in the cytosol. Dihydrodipicolinate reductase (NADH) reversible (EC 1.3.1.26), encoded by k141_279_53. MetaNetX MNXR134417.
- Acetyl-CoA + H2O + 2,3,4,5-Tetrahydrodipicolinate <=> Coenzyme A + N-Acetyl-L-2-amino-6-oxopimelate in the cytosol. L-2,3,4,5-tetrahydrodipicolinate N2-acetyltransferase (EC 2.3.1.-, 2.3.1.89), encoded by k141_287_75 or k141_83_59. Rhea 13085, 13086; KEGG R04364; MetaNetX MNXR95864.
- L-Glutamate + N-Acetyl-L-2-amino-6-oxopimelate <=> 2-Oxoglutarate + N6-Acetyl-LL-2,6-diaminoheptanedioate in the cytosol. E N-acetyl-L,L-diaminopimelate aminotransferase (EC 2.6.1.-), encoded by k141_288_410. Rhea 25315, 25316; KEGG R04467; MetaNetX MNXR95434.
- Acetyl-CoA + 2-Oxoglutarate + H2O + 2 H+ <=> Coenzyme A + 2 Hydroxybutane 1 2 4 tricarboxylate C7H7O7 in the cytosol. AACT, encoded by k141_275_2.
- Homoisocitrate C7H7O7 + Nicotinamide adenine dinucleotide <=> 2 Oxoadipate + CO2 + 3 H+ + Nicotinamide adenine dinucleotide - reduced in the cytosol. HICITD, encoded by k141_275_2.